The Consensus Genome-Scale Metabolic Model of Yeast (hongzhonglu/digital_cell_course): Phenylalanine metabolism
Organism: Saccharomyces cerevisiae S288C
6 reactions and 9 genes.

- H+ + NADH + phenylacetaldehyde → 2-phenylethanol + NAD in the cytoplasm. aldehyde dehydrogenase (2-phenylethanol, NAD) (EC 1.1.1.-, 1.1.1.1, 1.1.1.284), encoded by ADH5 or SFA1 or ADH1. PMID 12702265.
- H+ + NADPH + phenylacetaldehyde → 2-phenylethanol + NADP(+) in the cytoplasm. aldehyde dehydrogenase (2-phenylethanol, NADP) (EC 1.1.1.2), encoded by ADH7 or ADH6. PMID 11742541, 12423374.
- H2O + NAD + phenylacetaldehyde → 2 H+ + NADH + phenylacetic acid in the cytoplasm. aldehyde dehydrogenase (phenylacetaldehyde, NAD) (EC 1.2.1.3), encoded by ALD3 or ALD2. PMID 8801420.
- H+ + phenylacetic acid → 4-hydroxyphenyl acetate in the cytoplasm. R06790, no gene assigned. metabolites observed in metabolomics data (PR #156) | MetaNetX ID curated (PR #220)
- acetyl-CoA + [protein]-L-lysine ⇌ coenzyme A + H+ + [protein]-N(6)-acetyl-L-lysine in the cytoplasm. D-amino-acid N-acetyltransferase HPA3 (DNT) (EC 2.3.1.36) (EC 2.3.1.48) (Histone and other protein acetyltransferase 3), encoded by HPA3. added after new annotation (PR #142)
- acetyl-CoA + D-phenylalanine → coenzyme A + N-acetyl-D-phenylalanine in the cytoplasm. D-phenylalanine N-acetyltransferase (EC 2.3.1.36), encoded by HPA3 or HPA2. New rxns from databases curation (PR #304)

Genes: ADH5, SFA1, ADH1, ADH7, ADH6, ALD3, ALD2, HPA3, HPA2